Anthocyanin biosynthesis in Ligilactobacillus salivarius cp400
Subsystem of Lactobacillus salivarius cp400 (Tjmoutinho/Lactobacillus), a genome-scale metabolic model of Ligilactobacillus salivarius cp400. It holds 6 reactions and 1 gene.
The model file names no subsystems; reactions are grouped by the subsystem or pathway that their identifiers have in BiGG, VMH, KEGG or MetaCyc, so a group may be only a fragment of its pathway.

- 4-Coumaroyl-CoA + Pelargonin <=> CoA + Pelargonidin 3-O-beta-D-glucoside 5-O-(6-coumaroyl-beta-D-glucoside) in the cytosol. hydroxycinnamoyl-CoA:anthocyanidin 3,5-diglucoside 5-O-glucoside-6'''-O-hydroxycinnamoyltransferase (EC 2.3.1.153), encoded by 1273133_._3_._peg_._885.
- Caffeoyl-CoA + Cyanin <=> CoA + Cyanidin 3-glucoside 5-caffeoylglucoside in the cytosol. hydroxycinnamoyl-CoA:anthocyanidin 3,5-diglucoside 5-O-glucoside-6'''-O-hydroxycinnamoyltransferase (EC 2.3.1.153), encoded by 1273133_._3_._peg_._885.
- Caffeoyl-CoA + Delphin <=> CoA + Delphinidin 3-glucoside 5-caffoyl-glucoside in the cytosol. hydroxycinnamoyl-CoA:anthocyanidin 3,5-diglucoside 5-O-glucoside-6'''-O-hydroxycinnamoyltransferase (EC 2.3.1.153), encoded by 1273133_._3_._peg_._885.
- 4-Coumaroyl-CoA + Delphin <=> CoA + Delphinidin 3-O-beta-D-glucoside 5-O-(6-coumaroyl-beta-D-glucoside) in the cytosol. hydroxycinnamoyl-CoA:anthocyanidin 3,5-diglucoside 5-O-glucoside-6'''-O-hydroxycinnamoyltransferase (EC 2.3.1.153), encoded by 1273133_._3_._peg_._885.
- Caffeoyl-CoA + Pelargonin <=> CoA + Pelargonidin 3-glucoside 5-caffeoylglucoside in the cytosol. hydroxycinnamoyl-CoA:anthocyanidin 3,5-diglucoside 5-O-glucoside-6'''-O-hydroxycinnamoyltransferase (EC 2.3.1.153), encoded by 1273133_._3_._peg_._885.
- 4-Coumaroyl-CoA + Cyanin <=> CoA + Cyanidin 3-O-beta-D-glucoside 5-O-(6-coumaroyl-beta-D-glucoside) in the cytosol. hydroxycinnamoyl-CoA:anthocyanidin 3,5-diglucoside 5-O-glucoside-6'''-O-hydroxycinnamoyltransferase (EC 2.3.1.153), encoded by 1273133_._3_._peg_._885.